Galactose metabolism in Streptococcus agalactiae FSL S3 105
Subsystem of AGORA2 Streptococcus agalactiae FSL S3 105, a genome-scale metabolic model of Streptococcus agalactiae FSL S3 105, version 2.01. It holds 10 reactions and 16 genes.

1. 6-phospho-beta-galactosidase (6PGALSZ2i), EC 3.2.1.85
   Water + Lactose 6-phosphate <-> 6-Phospho-D-galactose + beta D-glucose  (cytosol)
   Genes: WP_000169293.1 or SAG0023_RS12685

2. galactose-6-phosphate isomerase (GAL6PI), EC 5.3.1.26
   6-Phospho-D-galactose <-> D-Tagatose 6-phosphate  (cytosol)
   Genes: (SAG0023_RS16360 or SAG0023_RS12715) or (SAG0023_RS16365 or SAG0023_RS12710)

3. 2-dehydro-3-deoxy-6-phosphogalactonate aldolase (DDPGALA), EC 4.1.2.21
   2-Dehydro-3-deoxy-D-galactonate 6-phosphate <-> Glyceraldehyde 3-phosphate + Pyruvate  (cytosol)
   Genes: SAG0023_RS18445 or WP_000358073.1

4. Tagatose-bisphosphate aldolase (TGBPA), EC 4.1.2.40
   D-Tagatose 1,6-biphosphate <-> Dihydroxyacetone phosphate + Glyceraldehyde 3-phosphate  (cytosol)
   Genes: SAG0023_RS12700 or SAG0023_RS16375

5. Galactokinase (GALK), EC 2.7.1.6
   ATP + D-Galactose -> ADP + D-galactopyranose 1-phosphate + proton  (cytosol)

6. Galactose-1-Phosphate Uridylyltransferase (GALT), EC 2.7.7.10, 2.7.7.64
   D-galactopyranose 1-phosphate + proton + UTP <-> Diphosphate + UDP-D-galactose(2-)  (cytosol)
   Genes: SAG0023_RS22605

7. UDPglucose 4-Epimerase (UDPG4E), EC 5.1.3.2
   UDPglucose <-> UDP-D-galactose(2-)  (cytosol)
   Genes: WP_000279622.1 or SAG0023_RS16400

8. UDPglucose-Hexose-1-Phosphate Uridylyltransferase (UGLT), EC 2.7.7.12
   D-galactopyranose 1-phosphate + UDPglucose <-> D-Glucose 1-phosphate + UDP-D-galactose(2-)  (cytosol)

9. UTP-Glucose-1-Phosphate Uridylyltransferase (GALU), EC 2.7.7.9
   D-Glucose 1-phosphate + proton + UTP <-> Diphosphate + UDPglucose  (cytosol)
   Genes: galU [WP_000868271.1] or SAG0023_RS21765

10. 1,4-Lactone hydroxyacylhydrolase (LHAH)
   1,4-Lactone + Water <-> 4-Hydroxyacid + proton  (cytosol)
   Genes: WP_000240199.1

Genes: WP_000169293.1, SAG0023_RS12685, SAG0023_RS18445, WP_000358073.1, SAG0023_RS16360, SAG0023_RS12715, SAG0023_RS16365, SAG0023_RS12710, SAG0023_RS22605, galU, SAG0023_RS21765, WP_000240199.1, SAG0023_RS12700, SAG0023_RS16375, WP_000279622.1, SAG0023_RS16400